One subsystem of MGYG000308428.gff (ParkinsonLab/ChickenGIT_modeling), a genome-scale metabolic model of an organism or community that the file does not name: 3 reactions and 1 gene.

1. UDPglucose 4-epimerase, EC 5.1.3.2
   UDP-glucose <-> UDP-galactose  (cytosol)
   Genes: MGYG000308428_8_34608_33601

2. UDP-N-acetyl-D-glucosamine 4-epimerase, EC 5.1.3.2
   UDP-N-acetylglucosamine <-> UDP-N-acetyl-D-galactosamine  (cytosol)
   Genes: MGYG000308428_8_34608_33601

3. dTDPglucose 4-epimerase, EC 5.1.3.2
   dTDPglucose <-> dTDP-galactose  (cytosol)
   Genes: MGYG000308428_8_34608_33601

Subsystem: UDP-alpha-D-galactose biosynthesis